One subsystem of ecoli_k12_genome (kshitijtandon/fisabio-gapseq-workshop), a genome-scale metabolic model of an organism or community that the file does not name: 5 reactions and 20 genes.

reaction | equation | compartment | EC | gene rule | PMID
ATP phosphohydrolase (protein-secreting) | H2O + ATP → Phosphate + H+ + ADP | cytosol | 7.1.2.2, 3.6.3.14 | (NP_414796.2 or NP_415376.4 or NP_415644.1 or NP_416917.1) and (NP_414982.1 or NP_414983.1 or NP_415434.1 or NP_418190.1 or NP_418194.1) and NP_415284.1 and (NP_415286.1 or NP_418181.1) and NP_415406.1 and NP_415407.1 and NP_418187.1 and NP_418188.1 and NP_418189.1 and NP_418191.1 | -
UDP-N-acetyl-D-glucosamine 2-epimerase | H2O + UDP-N-acetylglucosamine → UDP + N-Acetyl-D-mannosamine | cytosol | 5.1.3.14 | YP_026253.1 | -
UDP-N-acetyl-D-glucosamine 2-epimerase | UDP-N-acetylglucosamine ⇌ UDP-N-acetyl-D-mannosamine | cytosol | 5.1.3.14 | YP_026253.1 | -
N-acetyl-D-mannosamine N-acetylmannosaminohydrolase | H2O + UDP-N-acetyl-D-mannosamine → UDP + N-Acetyl-D-mannosamine | cytosol | 5.1.3.14 | YP_026253.1 | -
UDP-N-acetyl-D-glucosamine:undecaprenyl-phosphate N-acetyl-D-glucosamine phosphotransferase | UDP-N-acetylglucosamine + Undecaprenylphosphate ⇌ UMP + Undecaprenyl diphospho N-acetyl-glucosamine | cytosol | 2.7.8.33 | NP_418231.1 | -

Subsystem: poly(ribitol phosphate) wall teichoic acid biosynthesis II (S. aureus)